One subsystem of AGORA2 Escherichia coli KTE48, a genome-scale metabolic model of Escherichia coli KTE48, version 2.01: 18 reactions and 28 genes.

1. 5-Hydroxy-L-Tryptophan Decarboxy-Lyase, EC 4.1.1.28
   5-hydroxy-L-tryptophan + H+ -> CO2 + Serotonin  (cytosol)
   Genes: WP_001005579.1 or A1S5_RS21275
   MetaNetX MNXR95078

2. 5-Hydroxykynurenamine Decarboxy-Lyase, EC 4.1.1.28
   5-hydroxykynurenine + H+ -> 5-Hydroxykynurenamine + CO2  (cytosol)
   Genes: WP_001005579.1 or A1S5_RS21275
   MetaNetX MNXR279

3. Acetyl Coenzyme A C-Acetyltransferase, EC 2.3.1.9
   2 Acetyl-CoA <-> Acetoacetyl-CoA + CoA  (cytosol)
   Genes: (WP_000531990.1 or WP_000438729.1 or A1S5_RS22030 or A1S5_RS07170) or (A1S5_RS07170 or WP_000656029.1 or WP_001206184.1 or A1S5_RS04895 or A1S5_RS22030)
   Rhea 21039; KEGG R00238; MetaNetX MNXR95194

4. anthranilate synthase, EC 4.1.3.27
   chorismate + L-glutamine -> anthranilate + L-glutamate + H+ + Pyruvate  (cytosol)
   Genes: 1182655.3.2227_2_5.peg or 1182655.3.2228_1.peg
   MetaNetX MNXR32743

5. anthranilate phosphoribosyltransferase, EC 2.4.2.18
   anthranilate + 5-Phospho-alpha-D-ribose 1-diphosphate -> Diphosphate + N-(5-Phospho-D-ribosyl)anthranilate  (cytosol)
   Genes: 1182655.3.2227_2_5.peg
   MetaNetX MNXR68365

6. phosphoribosylanthranilate isomerase, EC 5.3.1.24
   N-(5-Phospho-D-ribosyl)anthranilate <-> 1-(2-Carboxyphenylamino)-1-deoxy-D-ribulose 5-phosphate  (cytosol)
   Genes: 1182655.3.2226_9_6.peg
   MetaNetX MNXR4422

7. indole-3-glycerol-phosphate synthase, EC 4.1.1.48
   1-(2-Carboxyphenylamino)-1-deoxy-D-ribulose 5-phosphate + H+ -> C-(3-Indolyl)-glycerol 3-phosphate + CO2 + H2O  (cytosol)
   Genes: 1182655.3.2226_9_6.peg
   MetaNetX MNXR3091

8. tryptophan synthase (indoleglycerol phosphate), EC 4.2.1.20
   C-(3-Indolyl)-glycerol 3-phosphate + L-serine -> Glyceraldehyde 3-phosphate + H2O + L-tryptophan  (cytosol)
   Genes: 1182655.3.2224_10.peg or 1182655.3.2225_11.peg
   MetaNetX MNXR7565

9. (1S,2R)-1-C-(indol-3-yl)glycerol 3-phosphate, EC 4.2.1.20
   C-(3-Indolyl)-glycerol 3-phosphate <-> Glyceraldehyde 3-phosphate + Indole  (cytosol)
   Genes: (A1S5_RS12695 and A1S5_RS12700) or A1S5_RS17325
   MetaNetX MNXR9546

10. tryptophan synthase (indole), EC 4.2.1.122, 4.2.1.20
   Indole + L-serine -> H2O + L-tryptophan  (cytosol)
   Genes: (A1S5_RS12700 and A1S5_RS12695) or A1S5_RS17325

11. L-Tryptophan Decarboxy-Lyase, EC 4.1.1.28
   H+ + L-tryptophan -> CO2 + Tryptamine  (cytosol)
   Genes: A1S5_RS21275 or WP_001005579.1
   Rhea 30342; KEGG R00685; MetaNetX MNXR101250

12. Tryptophan 2-monooxygenase, EC 1.13.12.3
   O2 + L-tryptophan -> CO2 + H2O + Indole-3-acetamide  (cytosol)
   MetaNetX MNXR7538

13. Tryptophanase (L-tryptophan) irreversible
   H2O + L-tryptophan -> Indole + Ammonium + Pyruvate  (cytosol)

14. anthranilate synthase 2, EC 4.1.3.27
   chorismate + Ammonium -> anthranilate + H2O + H+ + Pyruvate  (cytosol)
   Genes: (A1S5_RS12685 and A1S5_RS12680) or (WP_000052202.1 or A1S5_RS17490)
   MetaNetX MNXR81688

15. 5-(2-Formylethyl)-4,6-dihydroxypicolinate: NADP+ Oxidoreductase
   5-(beta-Formylethyl)-4,6-dihydroxypicolinate + H2O + NADP+ <-> 5-(beta-Carboxyethyl)-4,6-dihydroxypicolinate + 2 H+ + NADPH  (cytosol)
   Genes: WP_000799956.1 or A1S5_RS01845 or WP_001585906.1

16. 5-(2-Formylethyl)-4,6-dihydroxypicolinate: NAD+ Oxidoreductase
   5-(beta-Formylethyl)-4,6-dihydroxypicolinate + H2O + NAD+ <-> 5-(beta-Carboxyethyl)-4,6-dihydroxypicolinate + 2 H+ + NADH  (cytosol)
   Genes: WP_001585906.1 or A1S5_RS01845 or WP_000799956.1

17. Catalase, EC 1.11.1.6
   2 3-hydroxyanthranilate + 4 O2 -> Cinnavalininate + 2 Hydrogen peroxide + 4 H+ + 2 superoxide  (cytosol)
   Genes: A1S5_RS21340 or A1S5_RS22955 or A1S5_RS10370
   KEGG R02670

18. Picolinic Acid Decarboxylase, EC 4.1.1.45
   cis,cis-2-amino-3-(3-oxoprop-1-enyl)but-2-enedioate + H+ -> 2-aminomuconate 6-semialdehyde(1-) + CO2  (cytosol)
   Genes: WP_001265681.1
   Rhea 16560; KEGG R04323; MetaNetX MNXR102410

Subsystem: Tryptophan metabolism